One subsystem of Generated from BioCyc Pathway/Genome Database (AgileBioFoundry/synelcyc), a genome-scale metabolic model of an organism or community that the file does not name: 7 reactions and 4 genes.

1. D-erythrose 4-phosphate:NAD+ oxidoreductase, EC 1.2.1.72
   D-erythrose 4-phosphate + NAD+ + H2O → erythronate-4-phosphate + NADH + 2 H+  (CCO-CYTOSOL)
   Genes: SYNPCC7942_1742

2. 4-phospho-D-erythronate:NAD+ 2-oxidoreductase, EC 1.1.1.290
   erythronate-4-phosphate + NAD+ → H+ + 2-oxo-3-hydroxy-4-phosphobutanoate + NADH  (CCO-CYTOSOL)
   Genes: SYNPCC7942_1501

3. 3-O-phospho-L-serine:2-oxoglutarate aminotransferase, EC 2.6.1.52
   2-oxo-3-hydroxy-4-phosphobutanoate + L-glutamate → 4-phospho-hydroxy-L-threonine + 2-oxoglutarate  (CCO-CYTOSOL)

4. 1.1.1.262-RXN
   4-phospho-hydroxy-L-threonine + NAD+ → (2S)-2-amino-3-oxo-4-phosphonooxybutanoate + NADH + H+  (CCO-CYTOSOL)
   Genes: SYNPCC7942_0804

5. rxn05116
   (2S)-2-amino-3-oxo-4-phosphonooxybutanoate + H+ → 3-amino-1-hydroxyacetone 1-phosphate + CO2  (CCO-CYTOSOL)

6. pyridoxine 5'-phosphate synthase, EC 2.6.99.2
   1-deoxy-D-xylulose 5-phosphate + 3-amino-1-hydroxyacetone 1-phosphate → H+ + pyridoxine 5'-phosphate + phosphate + 2 H2O  (CCO-CYTOSOL)
   Genes: SYNPCC7942_1194

7. Pyridoxine 5-phosphate:oxygen oxidoreductase (deaminating), EC 1.4.3.5
   oxygen + pyridoxine 5'-phosphate → hydrogen peroxide + pyridoxal 5'-phosphate  (CCO-CYTOSOL)

Subsystem: pyridoxal 5'-phosphate biosynthesis I